# Mismatch repair - Bifidobacterium animalis subsp. lactis BB-12
KEGG pathway bbb03430
Organism: Bifidobacterium animalis subsp. lactis BB-12 (Prokaryotes > Bacteria > Actinomycetota > Bifidobacterium)
Projected from a reference pathway through KEGG orthologs, so not all of it need apply to this organism.
Class: Genetic Information Processing > Replication and repair

DNA mismatch repair (MMR) is a highly conserved biological pathway that plays a key role in maintaining genomic stability. MMR corrects DNA mismatches generated during DNA replication, thereby preventing mutations from becoming permanent in dividing cells. MMR also suppresses homologous recombination and was recently shown to play a role in DNA damage signaling. Defects in MMR are associated with genome-wide instability, predisposition to certain types of cancer including HNPCC, resistance to certain chemotherapeutic agents, and abnormalities in meiosis and sterility in mammalian systems. The Escherichia coli MMR pathway has been extensively studied and is well characterized. In E. coli, the mismatch-activated MutS-MutL-ATP complex licenses MutH to incise the nearest unmethylated GATC sequence. UvrD and an exonuclease generate a gap. This gap is filled by pol III and DNA ligase. The GATC sites are then methylated by Dam. Several human MMR proteins have been identified based on their homology to E. coli MMR proteins. These include human homologs of MutS and MutL. Although E. coli MutS and MutL proteins are homodimers, human MutS and MutL homologs are heterodimers. The role of hemimethylated dGATC sites as a signal for strand discrimination is not conserved from E. coli to human. Human MMR is presumed to be nick-directed in vivo, and is thought to discriminate daughter and template strands using a strand-specific nick.

## Genes
* BIF_00428: exodeoxyribonuclease V subunit gamma [K03657; EC 5.6.2.4]
* BIF_00621: UvrD-helicase domain-containing protein [K03657; EC 5.6.2.4]
* BIF_02176: ATP-dependent helicase [K03657; EC 5.6.2.4]
* BIF_00285: exodeoxyribonuclease VII large subunit [K03601; EC 3.1.11.6]
* BIF_01935: exodeoxyribonuclease VII small subunit [K03602; EC 3.1.11.6]
* BIF_00472: single-stranded DNA-binding protein [K03111]
* BIF_01053: single-stranded DNA-binding protein [K03111]
* dnaE (BIF_00801): DNA polymerase III subunit alpha [K02337; EC 2.7.7.7]
* dnaN (BIF_01452): DNA polymerase III subunit beta [K02338; EC 2.7.7.7]
* dnaX (BIF_01500): DNA polymerase III subunit gamma/tau [K02343; EC 2.7.7.7]
* holA (BIF_00697): DNA polymerase III subunit delta [K02340; EC 2.7.7.7]
* BIF_00203: DNA polymerase III subunit delta' [K02341; EC 2.7.7.7]
* BIF_02011: 3'-5' exonuclease [K02342; EC 2.7.7.7]
* ligA (BIF_00179): NAD-dependent DNA ligase LigA [K01972; EC 6.5.1.2]
